Primary bile acid biosynthesis in an organism or community that the file does not name
Subsystem of new_model_v2 (LewisLabUCSD/celegans_reconciliation), a genome-scale metabolic model of an organism or community that the file does not name. It holds 28 reactions and 34 genes.

- H+ + Nicotinamide adenine dinucleotide phosphate - reduced + O2 + 3alpha,7alpha,12alpha-Trihydroxy-5beta-cholestane => H2O + Nicotinamide adenine dinucleotide phosphate + 3alpha,7alpha,12alpha,26-Tetrahydroxy-5beta-cholestane in the mitochondrion. 5beta-Cholestane-3alpha,7alpha,12alpha-triol,NADPH:oxygen oxidoreductase (26-hydroxylating), encoded by T13C5.1.
- Nicotinamide adenine dinucleotide phosphate + 3alpha,7alpha,12alpha,26-Tetrahydroxy-5beta-cholestane <=> H+ + Nicotinamide adenine dinucleotide phosphate - reduced + 3alpha,7alpha,12alpha-Trihydroxy-5beta-cholestan-26-al in the mitochondrion. cholestanetriol 26-monooxygenase, encoded by T13C5.1.
- Nicotinamide adenine dinucleotide phosphate - reduced + O2 + 3alpha,7alpha,12alpha-Trihydroxy-5beta-cholestan-26-al => H2O + Nicotinamide adenine dinucleotide phosphate + 3alpha,7alpha,12alpha-Trihydroxy-5beta-cholestanoate in the mitochondrion. 3alpha,7alpha,12alpha-trihydroxy-5beta-cholestanoate,NADPH:oxygen oxidoreductase (26-hydroxylating), encoded by T13C5.1.
- H+ + Nicotinamide adenine dinucleotide phosphate - reduced + O2 + Cholesterol => H2O + Nicotinamide adenine dinucleotide phosphate + 7 alpha-Hydroxycholesterol in the cytosol. Cholesterol,NADPH:oxygen oxidoreductase, encoded by TBD.
- Nicotinamide adenine dinucleotide + 7 alpha-Hydroxycholesterol <=> H+ + Nicotinamide adenine dinucleotide - reduced + 7alpha-Hydroxycholest-4-en-3-one in the cytosol. 3beta-hydroxy-Delta5-C27-steroid oxidoreductase, encoded by Y6B3B.11 or ZC8.1 or ZC449.6.
- H+ + Nicotinamide adenine dinucleotide phosphate - reduced + O2 + 7alpha-Hydroxycholest-4-en-3-one => H2O + Nicotinamide adenine dinucleotide phosphate + 7alpha,12alpha-Dihydroxycholest-4-en-3-one in the cytosol. 7alpha-hydroxycholest-4-en-3-one 12alpha-hydroxylase, encoded by TBD.
- H+ + Nicotinamide adenine dinucleotide phosphate - reduced + 7alpha,12alpha-Dihydroxycholest-4-en-3-one => Nicotinamide adenine dinucleotide phosphate + 7alpha,12alpha-Dihydroxy-5beta-cholestan-3-one in the cytosol. 3-oxo-Delta4-steroid 5beta-reductase, encoded by Y39G8B.1 or T08H10.1 or C07D8.6 or ZC443.1 or Y39G8B.2 or F53F1.3 or F53F1.2.
- H+ + Nicotinamide adenine dinucleotide - reduced + 7alpha,12alpha-Dihydroxy-5beta-cholestan-3-one <=> Nicotinamide adenine dinucleotide + 3alpha,7alpha,12alpha-Trihydroxy-5beta-cholestane in the cytosol. 3alpha-hydroxysteroid dehydrogenase, encoded by Y39G8B.1 or T08H10.1 or C07D8.6 or ZC443.1 or Y39G8B.2 or F53F1.3 or F53F1.2.
- H+ + Nicotinamide adenine dinucleotide phosphate - reduced + O2 + 3alpha,7alpha,12alpha-Trihydroxy-5beta-cholestane => H2O + Nicotinamide adenine dinucleotide phosphate + 3alpha,7alpha,12alpha,26-Tetrahydroxy-5beta-cholestane in the cytosol. 5beta-Cholestane-3alpha,7alpha,12alpha-triol,NADPH:oxygen oxidoreductase (26-hydroxylating), encoded by T13C5.1.
- Nicotinamide adenine dinucleotide phosphate + 3alpha,7alpha,12alpha,26-Tetrahydroxy-5beta-cholestane <=> H+ + Nicotinamide adenine dinucleotide phosphate - reduced + 3alpha,7alpha,12alpha-Trihydroxy-5beta-cholestan-26-al in the cytosol. cholestanetriol 26-monooxygenase, encoded by T13C5.1.
- Nicotinamide adenine dinucleotide phosphate - reduced + O2 + 3alpha,7alpha,12alpha-Trihydroxy-5beta-cholestan-26-al => H2O + Nicotinamide adenine dinucleotide phosphate + 3alpha,7alpha,12alpha-Trihydroxy-5beta-cholestanoate in the cytosol. 3alpha,7alpha,12alpha-trihydroxy-5beta-cholestanoate,NADPH:oxygen oxidoreductase (26-hydroxylating), encoded by T13C5.1.
- ATP + Coenzyme A + 3alpha,7alpha,12alpha-Trihydroxy-5beta-cholestanoate => AMP + Diphosphate + 3alpha,7alpha,12alpha-Trihydroxy-5beta-cholestanoyl-CoA in the cytosol. bile acid CoA ligase, encoded by F28D1.9 or F28F8.22.
- 3alpha,7alpha,12alpha-Trihydroxy-5beta-cholestanoyl-CoA <=> 3alpha,7alpha,12alpha-Trihydroxy-5beta-cholestanoyl-CoA(S) in the cytosol. alpha-methylacyl-CoA racemase, encoded by C24A3.4 or ZK892.4.
- O2 + 3alpha,7alpha,12alpha-Trihydroxy-5beta-cholestanoyl-CoA(S) => Hydrogen peroxide + 3alpha,7alpha,12alpha-Trihydroxy-5beta-cholest-24-enoyl-CoA in the cytosol. Branched-chain acyl-CoA oxidase, encoded by F08A8.1 or F08A8.2 or F08A8.3 or F08A8.4 or F59F4.1 or C48B4.1.
- H2O + Nicotinamide adenine dinucleotide + 3alpha,7alpha,12alpha-Trihydroxy-5beta-cholest-24-enoyl-CoA <=> H+ + Nicotinamide adenine dinucleotide - reduced + 3alpha,7alpha,12alpha-Trihydroxy-5beta-24-oxocholestanoyl-CoA in the cytosol. D-bifunctional protein, encoded by F09E10.3 or M03A8.1 or E04F6.3.
- Coenzyme A + 3alpha,7alpha,12alpha-Trihydroxy-5beta-24-oxocholestanoyl-CoA => Propanoyl-CoA + Choloyl-CoA in the cytosol. 3alpha,7alpha,12alpha-trihydroxy-5beta-cholanoyl-CoA:propanoyl-CoA C-acyltransferase, encoded by Y57A10C.6 or ZK892.2.
- H2O + Choloyl-CoA => H+ + Coenzyme A + Cholate in the cytosol. choloyl-CoA hydrolase, encoded by F25E2.3.
- Glycine + Choloyl-CoA => Coenzyme A + glycocholate in the cytosol. Choloyl-CoA:glycine N-choloyltransferase, encoded by C31H5.6 or W03D8.8 or T05E7.1 or K05B2.4.
- Choloyl-CoA + Taurine => Coenzyme A + taurocholic acid in the cytosol. Choloyl-CoA:taurine N-choloyltransferase, encoded by C31H5.6 or W03D8.8 or T05E7.1 or K05B2.4.
- H+ + Nicotinamide adenine dinucleotide phosphate - reduced + O2 + Cholesterol => H2O + Nicotinamide adenine dinucleotide phosphate + 25-Hydroxycholesterol in the cytosol. Cholesterol 25-hydroxylase, encoded by F35C8.5.
- H+ + Nicotinamide adenine dinucleotide phosphate - reduced + O2 + 25-Hydroxycholesterol => H2O + Nicotinamide adenine dinucleotide phosphate + 7-alpha,25-Dihydroxycholesterol in the cytosol. oxysterol 7alpha-hydroxylase (acting on 25-hydroxycholesterol), encoded by TBD.
- Nicotinamide adenine dinucleotide + 7-alpha,25-Dihydroxycholesterol <=> H+ + Nicotinamide adenine dinucleotide - reduced + 7alpha,25-Dihydroxy-4-cholesten-3-one in the cytosol. 3beta-hydroxy-Delta5-C27-steroid oxidoreductase, encoded by Y6B3B.11 or ZC8.1 or ZC449.6.
- 7alpha,25-Dihydroxy-4-cholesten-3-one => in the cytosol. 7alpha,25-Dihydroxy-4-cholesten-3-one demand, encoded by NA.
- H+ + Nicotinamide adenine dinucleotide phosphate - reduced + O2 + Cholesterol => H2O + Nicotinamide adenine dinucleotide phosphate + 27-Hydroxycholesterol in the mitochondrion. cholesterol 26-hydroxylase, encoded by T13C5.1.
- H+ + Nicotinamide adenine dinucleotide phosphate - reduced + O2 + Cholesterol => H2O + Nicotinamide adenine dinucleotide phosphate + 27-Hydroxycholesterol in the cytosol. cholesterol 26-hydroxylase, encoded by T13C5.1.
- H+ + Nicotinamide adenine dinucleotide phosphate - reduced + O2 + 27-Hydroxycholesterol => H2O + Nicotinamide adenine dinucleotide phosphate + 7-alpha,27-Dihydroxycholesterol in the cytosol. oxysterol 7alpha-hydroxylase (acting on 27-hydroxycholesterol), encoded by TBD.
- Nicotinamide adenine dinucleotide + 7-alpha,27-Dihydroxycholesterol <=> H+ + Nicotinamide adenine dinucleotide - reduced + 7alpha,26-Dihydroxy-4-cholesten-3-one in the cytosol. 3beta-hydroxy-Delta5-C27-steroid oxidoreductase, encoded by Y6B3B.11 or ZC8.1 or ZC449.6.
- H+ + 2 Nicotinamide adenine dinucleotide phosphate - reduced + 2 O2 + 7alpha,26-Dihydroxy-4-cholesten-3-one => 3 H2O + 2 Nicotinamide adenine dinucleotide phosphate + 7alpha-Hydroxy-3-oxo-4-cholestenoate in the cytosol. 7alpha,26-dihydroxy-4-cholesten-3-one,NADPH:oxygen oxidoreductase (26-hydroxylating), encoded by T13C5.1.

Genes: C24A3.4, ZK892.4, F08A8.1, F08A8.2, F08A8.3, F08A8.4, F59F4.1, C48B4.1, F09E10.3, M03A8.1, E04F6.3, Y57A10C.6, ZK892.2, F25E2.3, C31H5.6, W03D8.8, T05E7.1, K05B2.4, Y39G8B.1, T08H10.1, C07D8.6, ZC443.1, Y39G8B.2, F53F1.3, F53F1.2, F28D1.9, F28F8.22, T13C5.1, TBD, Y6B3B.11, ZC8.1, ZC449.6, F35C8.5, NA